One subsystem of 161879.0 (lanl/friendlyNets), a genome-scale metabolic model of Corynebacterium kroppenstedtii: 107 reactions and 84 genes.
The model file names no subsystems; reactions are grouped by the subsystem or pathway that their identifiers have in BiGG, VMH, KEGG or MetaCyc, so a group may be only a fragment of its pathway.

1. Transport of dicarboxylates, extracellular, EC 2.A.56.-.-
   H+ [extracellular space] + Fumarate [extracellular space] ⇌ Fumarate [cytosol] + H+ [cytosol]
   Genes: QRQ65230.1 or QRQ64379.1

2. hydrogenase (ubiquinone-8: 2 protons) (periplasm), EC 1.18.99.1
   H2 [cytosol] + Ubiquinone-8 [cytosol] + 2 H+ [cytosol] → Ubiquinol-8 [cytosol] + 2 H+ [extracellular space]
   Genes: QRQ65115.1

3. Transport of succinate, extracellular, EC 2.A.56.-.-
   Succinate [extracellular space] + H+ [extracellular space] ⇌ Succinate [cytosol] + H+ [cytosol]
   Genes: QRQ65230.1 or QRQ64379.1

4. Succintate transport via proton symport (3 H)
   Succinate [extracellular space] + 3 H+ [extracellular space] ⇌ Succinate [cytosol] + 3 H+ [cytosol]
   Genes: QRQ64379.1

5. L-methionine R-oxide transport via ABC system
   L-methionine R-oxide [extracellular space] + H2O [cytosol] + ATP [cytosol] → L-methionine R-oxide [cytosol] + ADP [cytosol] + Phosphate [cytosol] + H+ [cytosol]
   Genes: QRQ65893.1 and QRQ65265.1

6. Lead (Pb+2) ABC transporter
   Pb [cytosol] + H2O [cytosol] + ATP [cytosol] → Pb [extracellular space] + ADP [cytosol] + Phosphate [cytosol] + H+ [cytosol]
   Genes: QRQ65690.1 or QRQ65946.1

7. arsenobetaine transport in via proton symport
   ARSENOBETAINE [extracellular space] + H+ [extracellular space] ⇌ ARSENOBETAINE [cytosol] + H+ [cytosol]
   Genes: QRQ65060.1

8. oligopeptide-transporting ATPase, EC 3.6.3.23, 3.A.1.5.-
   L-alanylglycine [extracellular space] + H2O [cytosol] + ATP [cytosol] → L-alanylglycine [cytosol] + ADP [cytosol] + Phosphate [cytosol] + H+ [cytosol]
   Genes: QRQ64551.1 or QRQ66064.1 or QRQ64595.1

9. Dipeptide transport via ABC system (ala-thr), EC 3.A.1.5.-
   ala-L-Thr-L [extracellular space] + H2O [cytosol] + ATP [cytosol] → ala-L-Thr-L [cytosol] + ADP [cytosol] + Phosphate [cytosol] + H+ [cytosol]
   Genes: QRQ64551.1 or QRQ66064.1 or QRQ64595.1

10. phosphate ABC transporter permease protein
   PPi [cytosol] + H+ [cytosol] → PPi [extracellular space] + H+ [extracellular space]
   Genes: QRQ65703.1

11. Dipeptide transport via ABC system (ala-glu), EC 3.A.1.5.-
   ala-L-glu-L [extracellular space] + H2O [cytosol] + ATP [cytosol] → ala-L-glu-L [cytosol] + ADP [cytosol] + Phosphate [cytosol] + H+ [cytosol]
   Genes: QRQ64551.1 or QRQ66064.1 or QRQ64595.1

12. salicin transport via PEP:Pyr PTS
   Phosphoenolpyruvate [cytosol] + Salicin [extracellular space] ⇌ Salicin-6P [cytosol] + Pyruvate [cytosol]
   Genes: QRQ64546.1

13. D-glucosamine transport via PEP:Pyr PTS
   GLUM [extracellular space] + Phosphoenolpyruvate [cytosol] ⇌ D-Glucosamine phosphate [cytosol] + Pyruvate [cytosol]
   Genes: QRQ64546.1

14. D-fructose transport via PEP:Pyr PTS
   D-Fructose [extracellular space] + Phosphoenolpyruvate [cytosol] ⇌ D-fructose-1-phosphate [cytosol] + Pyruvate [cytosol]
   Genes: QRQ64543.1 or QRQ64543.1 or QRQ64546.1 or QRQ64543.1

15. mannitol transport via PEP:Pyr PTS
   D-Mannitol [extracellular space] + Phosphoenolpyruvate [cytosol] ⇌ D-mannitol-1-phosphate [cytosol] + Pyruvate [cytosol]
   Genes: QRQ64546.1

16. maltose transport via PEP:Pyr PTS
   Maltose [extracellular space] + Phosphoenolpyruvate [cytosol] ⇌ maltose-6-phosphate [cytosol] + Pyruvate [cytosol]
   Genes: QRQ64546.1

17. sucrose transport via PEP:Pyr PTS
   Sucrose [extracellular space] + Phosphoenolpyruvate [cytosol] ⇌ 6-Phosphosucrose [cytosol] + Pyruvate [cytosol]
   Genes: QRQ64546.1

18. Galactitol transport via PEP:Pyr PTS
   Dulcose [extracellular space] + Phosphoenolpyruvate [cytosol] ⇌ Galactitol 1-phosphate [cytosol] + Pyruvate [cytosol]
   Genes: QRQ64546.1

19. N-Acetyl-D-glucosamine transport via PEP:Pyr PTS
   N-Acetyl-D-glucosamine [extracellular space] + Phosphoenolpyruvate [cytosol] ⇌ Pyruvate [cytosol] + N-Acetyl-D-glucosamine 6-phosphate [cytosol]
   Genes: QRQ64546.1

20. arbutin transport via PEP:Pyr PTS
   Ursin [extracellular space] + Phosphoenolpyruvate [cytosol] ⇌ Arbutin-6P [cytosol] + Pyruvate [cytosol]
   Genes: QRQ64546.1

21. D-sorbitol transport via PEP:Pyr PTS (periplasm)
   Sorbitol [extracellular space] + Phosphoenolpyruvate [cytosol] ⇌ Sorbitol 6-phosphate [cytosol] + Pyruvate [cytosol]
   Genes: QRQ64546.1

22. D-mannose transport via PEP:Pyr PTS
   D-Mannose [extracellular space] + Phosphoenolpyruvate [cytosol] ⇌ D-mannose-6-phosphate [cytosol] + Pyruvate [cytosol]
   Genes: (QRQ64546.1 and QRQ65920.1) or QRQ65920.1 or QRQ65920.1

23. D-glucose transport via PEP:Pyr PTS
   D-Glucose [extracellular space] + Phosphoenolpyruvate [cytosol] ⇌ Pyruvate [cytosol] + D-glucose-6-phosphate [cytosol]
   Genes: QRQ64542.1 or QRQ64546.1

24. trehalose transport via PEP:Pyr PTS
   TRHL [extracellular space] + Phosphoenolpyruvate [cytosol] ⇌ Pyruvate [cytosol] + Trehalose 6-phosphate [cytosol]
   Genes: QRQ64546.1 or QRQ65455.1 or QRQ65455.1

25. Cadmium-translocating P-type ATPase, EC 3.6.3.3, 3.6.3.46, 3.A.3.-.-
   Cd2+ [cytosol] + H2O [cytosol] + ATP [cytosol] → Cd2+ [extracellular space] + ADP [cytosol] + Phosphate [cytosol] + H+ [cytosol]
   Genes: QRQ65690.1 or QRQ65946.1

26. cadminum transport out via antiport
   H+ [extracellular space] + K+ [extracellular space] + Cd2+ [cytosol] ⇌ H+ [cytosol] + K+ [cytosol] + Cd2+ [extracellular space]
   Genes: QRQ65605.1

27. ATP phosphohydrolase (glycerol-3-phosphate-importing), EC 3.6.3.20, 7.6.2.j
   Glycerol-3-phosphate [extracellular space] + H2O [cytosol] + ATP [cytosol] → ADP [cytosol] + Phosphate [cytosol] + H+ [cytosol] + Glycerol-3-phosphate [cytosol]
   Genes: QRQ64153.1 or QRQ64151.1 or QRQ64150.1 or QRQ64152.1

28. glycerol-3-phosphate transport in via proton symport
   H+ [extracellular space] + Glycerol-3-phosphate [extracellular space] ⇌ H+ [cytosol] + Glycerol-3-phosphate [cytosol]
   Genes: QRQ65143.1

29. Na+/glutamate symport
   L-Glutamate [extracellular space] + Na+ [extracellular space] ⇌ L-Glutamate [cytosol] + Na+ [cytosol]
   Genes: QRQ65657.1

30. GLUt2
   L-Glutamate [extracellular space] + H+ [extracellular space] ⇌ L-Glutamate [cytosol] + H+ [cytosol]
   Genes: QRQ65657.1

31. oligopeptide-transporting ATPase, EC 3.6.3.23, 3.A.1.5.-
   Cys-Gly [extracellular space] + H2O [cytosol] + ATP [cytosol] → Cys-Gly [cytosol] + ADP [cytosol] + Phosphate [cytosol] + H+ [cytosol]
   Genes: QRQ64551.1 or QRQ66064.1 or QRQ64595.1 or QRQ64256.1 or QRQ65444.1 or QRQ64349.1 or QRQ65443.1 or QRQ65931.1

32. Ammonia transport via diffusion
   NH3 [extracellular space] ⇌ NH3 [cytosol]
   Genes: QRQ66052.1

33. nickel transport via ABC system, EC 3.6.3.24, 7.2.2.i
   Ni2+ [extracellular space] + H2O [cytosol] + ATP [cytosol] → Ni2+ [cytosol] + ADP [cytosol] + Phosphate [cytosol] + H+ [cytosol]
   Genes: QRQ64348.1 or QRQ64516.1 or QRQ64119.1

34. oligopeptide-transporting ATPase, EC 3.6.3.23, 3.A.1.5.-
   Gly-Met [extracellular space] + H2O [cytosol] + ATP [cytosol] → Gly-Met [cytosol] + ADP [cytosol] + Phosphate [cytosol] + H+ [cytosol]
   Genes: QRQ64551.1 or QRQ66064.1 or QRQ64595.1

35. phosphate-transporting ATPase, EC 3.6.3.27, 3.A.1.7.-, 7.3.2.1
   Phosphate [extracellular space] + H2O [cytosol] + ATP [cytosol] → ADP [cytosol] + 2 Phosphate [cytosol] + H+ [cytosol]
   Genes: QRQ66040.1 or QRQ65441.1 or QRQ65284.1 or QRQ65883.1 or QRQ65210.1 or QRQ65211.1 or QRQ65209.1

36. nonpolar-amino-acid-transporting ATPase, EC 3.6.3.22
   L-Methionine [extracellular space] + H2O [cytosol] + ATP [cytosol] → ADP [cytosol] + Phosphate [cytosol] + L-Methionine [cytosol] + H+ [cytosol]
   Genes: (QRQ65893.1 and QRQ65265.1) or QRQ65266.1

37. cytochrome oxidase bo3 (ubiquinol-8: 2.5 protons)
   0.5 O2 [cytosol] + 2.5 H+ [cytosol] + Ubiquinol-8 [cytosol] → H2O [cytosol] + 2.5 H+ [extracellular space] + Ubiquinone-8 [cytosol]
   Genes: QRQ65663.1 or (QRQ64847.1 and QRQ66133.1) or (QRQ65114.1 and QRQ65115.1) or QRQ65113.1

38. FE3t4
   fe3 [extracellular space] → fe3 [cytosol]
   Genes: QRQ65588.1 and QRQ65947.1

39. oligopeptide-transporting ATPase, EC 3.6.3.23, 3.A.1.5.-
   ala-L-asp-L [extracellular space] + H2O [cytosol] + ATP [cytosol] → ala-L-asp-L [cytosol] + ADP [cytosol] + Phosphate [cytosol] + H+ [cytosol]
   Genes: QRQ64551.1 or QRQ66064.1 or QRQ64595.1

40. Transport of deoxycytidine, extracellular
   Deoxycytidine [extracellular space] + H+ [extracellular space] ⇌ H+ [cytosol] + Deoxycytidine [cytosol]
   Genes: QRQ64310.1

41. Gly-Phe ABC transporters, EC 3.A.1.5.-
   Gly-Phe [extracellular space] + H2O [cytosol] + ATP [cytosol] → ADP [cytosol] + Phosphate [cytosol] + H+ [cytosol] + Gly-Phe [cytosol]
   Genes: QRQ64551.1 or QRQ66064.1 or QRQ64595.1

42. D-methionine transport via ABC system, EC 7.4.2.j
   D-Methionine [extracellular space] + H2O [cytosol] + ATP [cytosol] → D-Methionine [cytosol] + ADP [cytosol] + Phosphate [cytosol] + H+ [cytosol]
   Genes: QRQ65893.1 and QRQ65265.1

43. Aspartate-H+ symport
   L-Aspartate [extracellular space] + H+ [extracellular space] ⇌ L-Aspartate [cytosol] + H+ [cytosol]
   Genes: QRQ65657.1

44. L-asparate transport via proton symport (3 H)
   L-Aspartate [extracellular space] + 3 H+ [extracellular space] ⇌ L-Aspartate [cytosol] + 3 H+ [cytosol]
   Genes: QRQ64379.1

45. Gly-Cys ABC transporters, EC 3.A.1.5.-
   Gly-Cys [extracellular space] + H2O [cytosol] + ATP [cytosol] → ADP [cytosol] + Phosphate [cytosol] + H+ [cytosol] + Gly-Cys [cytosol]
   Genes: QRQ64551.1 or QRQ66064.1 or QRQ64595.1 or QRQ66065.1

46. Xanthine ion-coupled transport, EC 2.A.40.-.-
   XAN [extracellular space] + H+ [extracellular space] ⇌ H+ [cytosol] + XAN [cytosol]
   Genes: QRQ64198.1

47. oligopeptide-transporting ATPase, EC 3.6.3.23, 3.A.1.5.-
   Gly-Gln [extracellular space] + H2O [cytosol] + ATP [cytosol] → ADP [cytosol] + Phosphate [cytosol] + H+ [cytosol] + Gly-Gln [cytosol]
   Genes: QRQ64551.1 or QRQ66064.1 or QRQ64595.1

48. iron (II) transport via diffusion (extracellular to periplasm)
   Fe2+ [cytosol] ⇌ Fe2+ [extracellular space]
   Genes: QRQ65589.1

49. L-lactate reversible transport via proton symport
   L-Lactate [extracellular space] + H+ [extracellular space] ⇌ H+ [cytosol] + L-Lactate [cytosol]
   Genes: QRQ65511.1

50. ATP phosphohydrolase (polar-amino-acid-importing), EC 3.6.3.21
   H2O [cytosol] + ATP [cytosol] + L-Glutamate [extracellular space] → ADP [cytosol] + Phosphate [cytosol] + L-Glutamate [cytosol] + H+ [cytosol]
   Genes: QRQ64530.1 or QRQ64531.1 or QRQ64529.1

51. L-lysine transport in via proton symport (periplasm)
   L-Lysine [extracellular space] + H+ [extracellular space] ⇌ L-Lysine [cytosol] + H+ [cytosol]
   Genes: QRQ66027.1

52. Glycine betaine transport via ABC system, EC 3.A.1.12.-
   BET [extracellular space] + H2O [cytosol] + ATP [cytosol] → ADP [cytosol] + Phosphate [cytosol] + H+ [cytosol] + BET [cytosol]
   Genes: QRQ65203.1

53. Glycine betaine transport via proton symport, reversible, EC 2.A.1.6.-
   H+ [extracellular space] + BET [extracellular space] ⇌ H+ [cytosol] + BET [cytosol]
   Genes: QRQ64447.1 or QRQ65060.1

54. Inorganic phosphate transporter, EC 2.A.20.-.-
   Phosphate [cytosol] + H+ [cytosol] → Phosphate [extracellular space] + H+ [extracellular space]
   Genes: QRQ65703.1

55. Gly-Try ABC transporters, EC 3.A.1.5.-
   Gly-Tyr [extracellular space] + H2O [cytosol] + ATP [cytosol] → ADP [cytosol] + Phosphate [cytosol] + H+ [cytosol] + Gly-Tyr [cytosol]
   Genes: QRQ64551.1 or QRQ66064.1 or QRQ64595.1

56. sulfate-transporting ATPase, EC 3.6.3.25
   Sulfate [extracellular space] + H2O [cytosol] + ATP [cytosol] → ADP [cytosol] + Phosphate [cytosol] + Sulfate [cytosol] + H+ [cytosol]
   Genes: QRQ64125.1

57. sulfate transport in via proton symport, EC 2.A.53.-.-
   Sulfate [extracellular space] + H+ [extracellular space] ⇌ Sulfate [cytosol] + H+ [cytosol]
   Genes: QRQ66108.1

58. Proton sodium antiport
   H+ [cytosol] + Na+ [extracellular space] ⇌ H+ [extracellular space] + Na+ [cytosol]
   Genes: QRQ65564.1 or QRQ65564.1

59. manganese transport in via proton symport, EC 2.A.55.-.-
   Mn2+ [extracellular space] + H+ [extracellular space] → Mn2+ [cytosol] + H+ [cytosol]
   Genes: QRQ66047.1

60. L-methionine S-oxide transport via ABC system
   L-Methionine S-oxide [extracellular space] + H2O [cytosol] + ATP [cytosol] → ADP [cytosol] + Phosphate [cytosol] + H+ [cytosol] + L-Methionine S-oxide [cytosol]
   Genes: QRQ65893.1 and QRQ65265.1

61. Mercury (Hg+2) ABC transporter (periplasm)
   Hg2+ [cytosol] + H2O [cytosol] + ATP [cytosol] → Hg2+ [extracellular space] + ADP [cytosol] + Phosphate [cytosol] + H+ [cytosol]
   Genes: QRQ65690.1 or QRQ65946.1

62. oligopeptide-transporting ATPase, EC 3.6.3.23, 3.A.1.5.-
   Ala-Leu [extracellular space] + H2O [cytosol] + ATP [cytosol] → ADP [cytosol] + Phosphate [cytosol] + H+ [cytosol] + Ala-Leu [cytosol]
   Genes: QRQ64551.1 or QRQ66064.1 or QRQ64595.1

63. ethanolamine transport in/out via proton symport, EC 2.A.3.5.-
   Aminoethanol [extracellular space] + H+ [extracellular space] ⇌ H+ [cytosol] + Aminoethanol [cytosol]
   Genes: QRQ65407.1

64. D-malate transport in via proton symport
   D-Malate [extracellular space] + H+ [extracellular space] ⇌ D-Malate [cytosol] + H+ [cytosol]
   Genes: QRQ65230.1

65. oligopeptide-transporting ATPase, EC 3.6.3.23
   gly-asp-L [extracellular space] + H2O [cytosol] + ATP [cytosol] → ADP [cytosol] + Phosphate [cytosol] + H+ [cytosol] + gly-asp-L [cytosol]
   Genes: QRQ64551.1 or QRQ66064.1 or QRQ64595.1

66. Fe(III)dicitrate-ABC transport, EC 3.6.3.34, 7.2.2.r
   Fe(III)dicitrate [extracellular space] + H2O [cytosol] + ATP [cytosol] → Fe(III)dicitrate [cytosol] + ADP [cytosol] + Phosphate [cytosol] + H+ [cytosol]
   Genes: QRQ64259.1

67. cytochrome oxidase bd (menaquinol-8: 2 protons) (periplasm)
   0.5 O2 [cytosol] + 2 H+ [cytosol] + Menaquinol 8 [cytosol] → H2O [cytosol] + 2 H+ [extracellular space] + Menaquinone 8 [cytosol]
   Genes: QRQ65115.1 or QRQ66133.1 or QRQ64847.1 or QRQ65663.1 or QRQ65114.1

68. Dipeptide transport via ABC system (gly-pro-L), EC 3.A.1.5.-
   gly-pro-L [extracellular space] + H2O [cytosol] + ATP [cytosol] → ADP [cytosol] + Phosphate [cytosol] + H+ [cytosol] + gly-pro-L [cytosol]
   Genes: QRQ64551.1 or QRQ66064.1 or QRQ64595.1

69. cytochrome-c oxidase (H+/e- = 2), EC 1.9.3.1
   0.5 O2 [cytosol] + 6 H+ [cytosol] + 2 Cytochrome c2+ [cytosol] → H2O [cytosol] + 4 H+ [extracellular space] + 2 Cytochrome c3+ [cytosol]
   Genes: QRQ64292.1 and QRQ64851.1 and QRQ64848.1

70. Gly-Leu ABC transporters, EC 3.A.1.5.-
   Gly-Leu [extracellular space] + H2O [cytosol] + ATP [cytosol] → ADP [cytosol] + Phosphate [cytosol] + H+ [cytosol] + Gly-Leu [cytosol]
   Genes: QRQ64551.1 or QRQ66064.1 or QRQ64595.1

71. Biotin ABC transporter
   BIOT [extracellular space] + H2O [cytosol] + ATP [cytosol] → ADP [cytosol] + Phosphate [cytosol] + H+ [cytosol] + BIOT [cytosol]
   Genes: QRQ66069.1 or QRQ64526.1

72. ABC-type manganese permease complex, EC 3.6.3.35, 3.A.1.15.-, 7.2.2.c
   H2O [cytosol] + ATP [cytosol] + Mn2+ [extracellular space] → ADP [cytosol] + Phosphate [cytosol] + Mn2+ [cytosol] + H+ [cytosol]
   Genes: QRQ64171.1 and QRQ64173.1

73. choline transport via proton symport (periplasm)
   Choline [extracellular space] + H+ [extracellular space] ⇌ H+ [cytosol] + Choline [cytosol]
   Genes: QRQ65334.1 or QRQ65919.1

74. Dipeptide transport via ABC system (gly-glu)
   gly-glu-L [extracellular space] + H2O [cytosol] + ATP [cytosol] → ADP [cytosol] + Phosphate [cytosol] + H+ [cytosol] + gly-glu-L [cytosol]
   Genes: QRQ64551.1 or QRQ66064.1 or QRQ64595.1

75. oligopeptide-transporting ATPase, EC 3.6.3.23, 3.A.1.5.-
   Ala-Gln [extracellular space] + H2O [cytosol] + ATP [cytosol] → ADP [cytosol] + Phosphate [cytosol] + H+ [cytosol] + Ala-Gln [cytosol]
   Genes: QRQ64551.1 or QRQ66064.1 or QRQ64595.1

76. Uracil permease, EC 2.A.40.-.-
   Uracil [extracellular space] + H+ [extracellular space] ⇌ H+ [cytosol] + Uracil [cytosol]
   Genes: QRQ64541.1

77. ATP phosphohydrolase (polar-amino-acid-importing), EC 3.6.3.21, 7.4.2.1
   L-Glutamine [extracellular space] + H2O [cytosol] + ATP [cytosol] → ADP [cytosol] + Phosphate [cytosol] + L-Glutamine [cytosol] + H+ [cytosol]
   Genes: QRQ64134.1

78. Dipeptide transport via ABC system (met-ala), EC 3.A.1.5.-
   met-L-ala-L [extracellular space] + H2O [cytosol] + ATP [cytosol] → ADP [cytosol] + Phosphate [cytosol] + H+ [cytosol] + met-L-ala-L [cytosol]
   Genes: QRQ64551.1 or QRQ66064.1 or QRQ64595.1

79. Dipeptide transport via ABC system (gly-asn), EC 3.A.1.5.-
   gly-asn-L [extracellular space] + H2O [cytosol] + ATP [cytosol] → gly-asn-L [cytosol] + ADP [cytosol] + Phosphate [cytosol] + H+ [cytosol]
   Genes: QRQ64551.1 or QRQ66064.1 or QRQ64595.1

80. thymine transport in/out via proton symport
   Thymine [extracellular space] + H+ [extracellular space] ⇌ H+ [cytosol] + Thymine [cytosol]
   Genes: QRQ64541.1

81. oligopeptide-transporting ATPase, EC 3.6.3.23, 3.A.1.5.-
   Ala-His [extracellular space] + H2O [cytosol] + ATP [cytosol] → ADP [cytosol] + Phosphate [cytosol] + H+ [cytosol] + Ala-His [cytosol]
   Genes: QRQ64551.1 or QRQ66064.1 or QRQ64595.1

82. thiamine transport via ABC system, EC 7.6.2.p
   Thiamin [extracellular space] + H2O [cytosol] + ATP [cytosol] → Thiamin [cytosol] + ADP [cytosol] + Phosphate [cytosol] + H+ [cytosol]
   Genes: QRQ65853.1 or QRQ64990.1

83. Maltose permease MAL31, EC 2.A.56.-.-
   L-Malate [extracellular space] + H+ [extracellular space] ⇌ H+ [cytosol] + L-Malate [cytosol]
   Genes: QRQ64379.1

84. D-alanyl-D-alanine (DalaDala) transport via ABC system (periplasm), EC 3.6.3.23
   Ala-Ala [extracellular space] + H2O [cytosol] + ATP [cytosol] → ADP [cytosol] + Phosphate [cytosol] + H+ [cytosol] + Ala-Ala [cytosol]
   Genes: QRQ64256.1 or QRQ65444.1 or QRQ64349.1 or QRQ65443.1 or QRQ65931.1

85. H2Ot5
   H2O [cytosol] → H2O [extracellular space]

86. ATP phosphohydrolase (ferric-ion-transporting), EC 3.6.3.30, 7.2.2.e
   H2O [cytosol] + ATP [cytosol] + fe3 [extracellular space] → ADP [cytosol] + Phosphate [cytosol] + H+ [cytosol] + fe3 [cytosol]

87. O2 transport via diffusion
   O2 [extracellular space] ⇌ O2 [cytosol]

88. CO2 transporter via diffusion
   CO2 [extracellular space] ⇌ CO2 [cytosol]

89. Glycogen transport via proton symport
   H+ [extracellular space] + Glycogen [extracellular space] → Glycogen [cytosol] + H+ [cytosol]

90. calcium transport in/out via proton antiporter, EC 2.A.19.-.-
   Ca2+ [extracellular space] + H+ [cytosol] → Ca2+ [cytosol] + H+ [extracellular space]

91. Pantothenate sodium symporter (periplasm)
   PAN [extracellular space] + Na+ [extracellular space] → PAN [cytosol] + Na+ [cytosol]

92. 1,2 diacylglycerol transport via flipping (periplasm to cytoplasm, n-C18:0)
   1,2-Diacyl-sn-glycerol dioctadecanoyl [extracellular space] → 1,2-Diacyl-sn-glycerol dioctadecanoyl [cytosol]

93. Chloride/proton antiport
   H+ [cytosol] + 2 Cl- [extracellular space] → H+ [extracellular space] + 2 Cl- [cytosol]

94. TRANS-RXNBWI-115525
   H+ [cytosol] + fe3 [extracellular space] → H+ [extracellular space] + fe3 [cytosol]

95. Na+/Proline-L symporter
   L-Proline [extracellular space] + Na+ [extracellular space] ⇌ L-Proline [cytosol] + Na+ [cytosol]
   Genes: QRQ66035.1

96. L-proline transport via diffusion (extracellular to periplasm)
   L-Proline [cytosol] ⇌ L-Proline [extracellular space]
   Genes: QRQ64447.1

97. nonpolar-amino-acid-transporting ATPase, EC 3.6.3.22
   H2O [cytosol] + ATP [cytosol] + L-Proline [extracellular space] → ADP [cytosol] + Phosphate [cytosol] + H+ [cytosol] + L-Proline [cytosol]
   Genes: QRQ65203.1

98. L-proline transport in via proton symport
   H+ [extracellular space] + L-Proline [extracellular space] ⇌ H+ [cytosol] + L-Proline [cytosol]
   Genes: QRQ64447.1

99. Copper transport via ABC system
   Cu2+ [extracellular space] + H2O [cytosol] + ATP [cytosol] → Cu2+ [cytosol] + ADP [cytosol] + Phosphate [cytosol] + H+ [cytosol]
   Genes: QRQ65690.1 or QRQ65946.1

100. Copper-transporting ATPase, EC 3.6.3.-, 3.6.3.4, 3.A.3.-.-
   H2O [cytosol] + ATP [cytosol] + Cu2+ [cytosol] → ADP [cytosol] + Phosphate [cytosol] + Cu2+ [extracellular space] + H+ [cytosol]
   Genes: QRQ65690.1 or QRQ65946.1

101. zinc transport via ABC system, EC 3.A.1.15.-, 7.2.2.s
   Zn2+ [extracellular space] + H2O [cytosol] + ATP [cytosol] → Zn2+ [cytosol] + ADP [cytosol] + Phosphate [cytosol] + H+ [cytosol]
   Genes: QRQ65254.1 or (QRQ65252.1 and QRQ65253.1)

102. ZN2t4
   K+ [extracellular space] + Zn2+ [cytosol] + H+ [extracellular space] ⇌ K+ [cytosol] + Zn2+ [extracellular space] + H+ [cytosol]
   Genes: QRQ65605.1

103. Cobalt-ABC transport
   Co2+ [extracellular space] + H2O [cytosol] + ATP [cytosol] → ADP [cytosol] + Phosphate [cytosol] + H+ [cytosol] + Co2+ [cytosol]
   Genes: QRQ65141.1

104. cobalt (Co+2) transport via diffusion (extracellular to periplasm)
   Co2+ [cytosol] ⇌ Co2+ [extracellular space]
   Genes: QRQ64901.1

105. magnesium transport in/out via permease (no H+), EC 1.A.35.-.-
   Mg [cytosol] ⇌ Mg [extracellular space]
   Genes: QRQ64901.1

106. Mg2+-importing ATPase, EC 3.6.3.2, 7.2.2.m
   H2O [cytosol] + ATP [cytosol] + Mg [extracellular space] → ADP [cytosol] + Phosphate [cytosol] + H+ [cytosol] + Mg [cytosol]

107. magnesium (Mg+2) transport in/out via proton antiport (periplasm)
   2 H+ [cytosol] + Mg [extracellular space] → 2 H+ [extracellular space] + Mg [cytosol]

Subsystem: Transport